Glutathione metabolism in Methylomonas koyamae
Subsystem of mko_add_from_modelseed (xinlia/BuildGEM), a genome-scale metabolic model of Methylomonas koyamae. It holds 9 reactions.
The model file names no subsystems; reactions are grouped by the subsystem or pathway that their identifiers have in BiGG, VMH, KEGG or MetaCyc, so a group may be only a fragment of its pathway.

- R-S-Cysteinylglycine + H2O => R-S-Alanine + Glycine in the cytosol. rxn12003 (EC 3.4.11.1, 3.4.11.2, 3.4.11.23), no gene assigned.
- gamma-Glutamylcysteine + ATP + Glycine => ADP + Phosphate + GSH + H+ in the cytosol. gamma-L-Glutamyl-L-cysteine:glycine ligase (ADP-forming) (EC 6.3.2.3), no gene assigned.
- 2 GSH + H2O2 => Oxidized glutathione + 2 H2O in the cytosol. Glutathione:hydrogen-peroxide oxidoreductase (EC 1.11.1.9), no gene assigned.
- RX + GSH => HX + R-S-Glutathione in the cytosol. RX:glutathione R-transferase (EC 2.5.1.18), no gene assigned.
- NADP + Isocitrate => NADPH + CO2 + 2-Oxoglutarate in the cytosol. Isocitrate:NADP+ oxidoreductase (decarboxylating) (EC 1.1.1.42), no gene assigned.
- Cys-Gly + H2O => Glycine + L-Cysteine in the cytosol. L-cysteinylglycine dipeptidase (EC 3.4.11.1, 3.4.11.2, 3.4.11.23), no gene assigned.
- ATP + L-Glutamate + L-Cysteine => ADP + Phosphate + H+ + gamma-Glutamylcysteine in the cytosol. L-Glutamate:L-cysteine gamma-ligase (ADP-forming) (EC 6.3.2.2), no gene assigned.
- 5-Oxoproline + 2 H2O + ATP => ADP + Phosphate + L-Glutamate + H+ in the cytosol. 5-oxo-L-proline amidohydrolase (ATP-hydrolysing) (EC 3.5.2.9), no gene assigned.
- Cadaverine + S-Adenosylmethioninamine => Aminopropylcadaverine + H+ + 5-Methylthioadenosine in the cytosol. S-adenosylmethioninamine:cadaverine 3-aminopropyltransferase (EC 2.5.1.16), no gene assigned.